Alternate Carbon Metabolism in Tistrella mobilis KA081020-065
Subsystem of KBase model GCF_000264455.2, a genome-scale metabolic model of Tistrella mobilis KA081020-065. It holds 4 reactions and 3 genes.
The model file names no subsystems; reactions are grouped by the subsystem or pathway that their identifiers have in BiGG, VMH, KEGG or MetaCyc, so a group may be only a fragment of its pathway.

1. Glycolate oxidase (rxn08655_c0)
   Glycolate + Ubiquinone-8 ⇌ Glyoxalate + Ubiquinol-8  (cytosol)
   Genes: TMO_RS26165 and TMO_RS26170

2. Glycolate oxidase (rxn08656_c0)
   Glycolate + Menaquinone 8 → Glyoxalate + Menaquinol 8  (cytosol)
   Genes: TMO_RS26165 and TMO_RS26170

3. Glycolate oxidase (rxn08657_c0)
   Glycolate + 2-Demethylmenaquinone 8 → Glyoxalate + 2-Demethylmenaquinol 8  (cytosol)
   Genes: TMO_RS26165 and TMO_RS26170

4. Amylomaltase (maltohexaose) (rxn08129_c0), EC 2.4.1.25
   Maltose + Maltohexaose ⇌ D-Glucose + Maltoheptaose  (cytosol)
   Genes: TMO_RS18955